EMBL GEMs Anaerobacillus macyae DSM 16346: Transport, Outer Membrane Porin
Organism: Anaerobacillus macyae DSM 16346
72 reactions and 2 genes.
The model file names no subsystems; reactions are grouped by the subsystem or pathway that their identifiers have in BiGG, VMH, KEGG or MetaCyc, so a group may be only a fragment of its pathway.

1. 3 hydroxyphenylacetic acid transport via diffusion extracellular to periplasm
   3 Hydroxyphenylacetic acid [extracellular space] ⇌ 3 Hydroxyphenylacetic acid [periplasm]
   Genes: PQ475_RS20670 [WP_048311319_1]

2. LalaDgluMdap (tripeptide) transport via diffusion (extracellular to periplasm)
   L-alanine-D-glutamate-meso-2,6-diaminoheptanedioate [extracellular space] ⇌ L-alanine-D-glutamate-meso-2,6-diaminoheptanedioate [periplasm]

3. Acetoacetate transport via diffusion (extracellular to periplasm)
   Acetoacetate [extracellular space] ⇌ Acetoacetate [periplasm]

4. Acetate transport via diffusion (extracellular to periplasm)
   Acetate [extracellular space] ⇌ Acetate [periplasm]
   Genes: motB [WP_048311273_1]

5. Agmatine transport via diffusion (extracellular to periplasm)
   Agmatine [extracellular space] ⇌ Agmatine [periplasm]

6. L-alanine transport via diffusion (extracellular to periplasm)
   L-Alanine [extracellular space] ⇌ L-Alanine [periplasm]

7. GlcNAc-anhMurNAc transport via diffusion (extracellular to periplasm)
   N-Acetyl-D-glucosamine(anhydrous)N-Acetylmuramic acid [extracellular space] ⇌ N-Acetyl-D-glucosamine(anhydrous)N-Acetylmuramic acid [periplasm]

8. L-arabinose transport via diffusion (extracellular to periplasm)
   L-Arabinose [extracellular space] ⇌ L-Arabinose [periplasm]

9. L-aspartate transport via diffusion (extracellular to periplasm)
   L-Aspartate [extracellular space] ⇌ L-Aspartate [periplasm]

10. Butyrate transport via diffusion (extracellular to periplasm)
   Butyrate (n-C4:0) [extracellular space] ⇌ Butyrate (n-C4:0) [periplasm]
   Genes: motB [WP_048311273_1]

11. Calcium (Ca+2) transport via diffusion (extracellular to periplasm), EC 3.6.3.8
   Calcium [extracellular space] ⇌ Calcium [periplasm]
   Genes: motB [WP_048311273_1]

12. Cadmium (Cd+2) transport via diffusion (extracellular to periplasm)
   Cadmium [extracellular space] ⇌ Cadmium [periplasm]
   Genes: motB [WP_048311273_1]

13. L-Cysteinylglycine transport via diffusion (extracellular to periplasm)
   Cys-Gly [extracellular space] ⇌ Cys-Gly [periplasm]

14. Choline transport via diffusion (extracellular to periplasm)
   Choline [extracellular space] ⇌ Choline [periplasm]

15. Cellobiose transport transport via diffusion extracellular to periplasm
   Cellobiose [extracellular space] ⇌ Cellobiose [periplasm]
   Genes: PQ475_RS20670 [WP_048311319_1]

16. Cellobiose transport via permease
   Cellobiose [periplasm] → Cellobiose [cytosol]

17. Chloride (Cl-1) transport via diffusion (extracellular to periplasm)
   Chloride [extracellular space] ⇌ Chloride [periplasm]
   Genes: motB [WP_048311273_1]

18. CO2 transport via diffusion (extracellular to periplasm)
   CO2 [extracellular space] ⇌ CO2 [periplasm]
   Genes: motB [WP_048311273_1]

19. Cobalt (Co+2) transport via diffusion (extracellular to periplasm)
   Co2+ [extracellular space] ⇌ Co2+ [periplasm]
   Genes: motB [WP_048311273_1]

20. L-carnitine transport via diffusion (extracellular to periplasm)
   L-Carnitine [extracellular space] ⇌ L-Carnitine [periplasm]

21. Copper (Cu+2) transport via diffusion (extracellular to periplasm)
   Cu2+ [extracellular space] ⇌ Cu2+ [periplasm]
   Genes: motB [WP_048311273_1]

22. L-cysteine transport via diffusion (extracellular to periplasm)
   L-Cysteine [extracellular space] ⇌ L-Cysteine [periplasm]

23. D-Alanine transport via diffusion (extracellular to periplasm)
   D-Alanine [extracellular space] ⇌ D-Alanine [periplasm]

24. D-arabinose transport via diffusion (extracellular to periplasm)
   D Arabinose [extracellular space] ⇌ D Arabinose [periplasm]
   Genes: PQ475_RS20670 [WP_048311319_1]

25. Decanoate transport via diffusion (extracellular to periplasm)
   Decanoate (n-C10:0) [extracellular space] ⇌ Decanoate (n-C10:0) [periplasm]

26. D-lactate transport via diffusion (extracellular to periplasm)
   D-Lactate [extracellular space] ⇌ D-Lactate [periplasm]

27. Ethanol transport via diffusion (extracellular to periplasm)
   Ethanol [extracellular space] ⇌ Ethanol [periplasm]
   Genes: motB [WP_048311273_1]

28. Iron (II) transport via diffusion (extracellular to periplasm)
   Fe2+ [extracellular space] ⇌ Fe2+ [periplasm]
   Genes: motB [WP_048311273_1]

29. Iron (III) transport via diffusion (extracellular to periplasm)
   Fe3+ [extracellular space] ⇌ Fe3+ [periplasm]
   Genes: motB [WP_048311273_1]

30. Formate transport via diffusion (extracellular to periplasm)
   Formate [extracellular space] ⇌ Formate [periplasm]
   Genes: motB [WP_048311273_1]

31. D-fructose transport via diffusion (extracellular to periplasm)
   D-Fructose [extracellular space] ⇌ D-Fructose [periplasm]

32. Glycerophoglycerol transport via diffusion (extracellular to periplasm)
   Glycerophosphoglycerol [extracellular space] ⇌ Glycerophosphoglycerol [periplasm]

33. D-galactose transport via diffusion (extracellular to periplasm)
   D-Galactose [extracellular space] ⇌ D-Galactose [periplasm]

34. D-galacturonate transport via diffusion (extracellular to periplasm)
   D-Galacturonate [extracellular space] ⇌ D-Galacturonate [periplasm]
   Genes: motB [WP_048311273_1]

35. D-glucuronat transport via diffusion (extracellular to periplasm)
   D-Glucuronate [extracellular space] ⇌ D-Glucuronate [periplasm]
   Genes: motB [WP_048311273_1]

36. Glycerol transport via diffusion (extracellular to periplasm)
   Glycerol [extracellular space] ⇌ Glycerol [periplasm]
   Genes: motB [WP_048311273_1]

37. Glycine transport via diffusion (extracellular to periplasm)
   Glycine [extracellular space] ⇌ Glycine [periplasm]

38. H2O transport via diffusion (extracellular to periplasm)
   H2O [extracellular space] ⇌ H2O [periplasm]
   Genes: motB [WP_048311273_1] (can also be spontaneous)

39. Hydrogen transport via diffusion (extracellular to periplasm)
   H2 [extracellular space] ⇌ H2 [periplasm]
   Genes: motB [WP_048311273_1]

40. Mercury (Hg+2) transport via diffusion (extracellular to periplasm)
   Hg2+ [extracellular space] ⇌ Hg2+ [periplasm]

41. Proton transport via diffusion (extracellular to periplasm)
   H+ [extracellular space] ⇌ H+ [periplasm]
   Genes: motB [WP_048311273_1]

42. Hypoxanthine transport via diffusion (extracellular to periplasm)
   Hypoxanthine [extracellular space] ⇌ Hypoxanthine [periplasm]
   Genes: motB [WP_048311273_1]

43. L-isoleucine transport via diffusion (extracellular to periplasm)
   L-Isoleucine [extracellular space] ⇌ L-Isoleucine [periplasm]
   Genes: motB [WP_048311273_1]

44. Inositol transport via diffusion (extracellular to periplasm)
   Myo-Inositol [extracellular space] ⇌ Myo-Inositol [periplasm]

45. Potassium transport via diffusion (extracellular to periplasm)
   Potassium [extracellular space] ⇌ Potassium [periplasm]
   Genes: motB [WP_048311273_1]

46. L-alanyl-L-glutamate transport via diffusion (extracellular to periplasm)
   L-alanine-L-glutamate [extracellular space] ⇌ L-alanine-L-glutamate [periplasm]

47. L-leucine transport via diffusion (extracellular to periplasm)
   L-Leucine [extracellular space] ⇌ L-Leucine [periplasm]
   Genes: motB [WP_048311273_1]

48. L-lactate transport via diffusion (extracellular to periplasm)
   L-Lactate [extracellular space] ⇌ L-Lactate [periplasm]

49. L-lysine transport via diffusion (extracellular to periplasm)
   L-Lysine [extracellular space] ⇌ L-Lysine [periplasm]
   Genes: motB [WP_048311273_1]

50. Melibiose transport via diffusion (extracellular to periplasm)
   Melibiose [extracellular space] ⇌ Melibiose [periplasm]

51. Methanol transport via diffusion (extracellular to periplasm)
   Methanol [extracellular space] ⇌ Methanol [periplasm]
   Genes: motB [WP_048311273_1]

52. Magnesium (Mg+2) transport via diffusion (extracellular to periplasm)
   Magnesium [extracellular space] ⇌ Magnesium [periplasm]
   Genes: motB [WP_048311273_1]

53. Manganese (Mn+2) transport via diffusion (extracellular to periplasm)
   Mn2+ [extracellular space] ⇌ Mn2+ [periplasm]
   Genes: motB [WP_048311273_1]

54. Molybdate transport via diffusion (extracellular to periplasm)
   Molybdate [extracellular space] ⇌ Molybdate [periplasm]
   Genes: motB [WP_048311273_1]

55. Sodium transport via diffusion (extracellular to periplasm)
   Sodium [extracellular space] ⇌ Sodium [periplasm]
   Genes: motB [WP_048311273_1]

56. Ammonia transport via diffusion (extracellular to periplasm)
   Ammonium [extracellular space] ⇌ Ammonium [periplasm]
   Genes: motB [WP_048311273_1] (can also be spontaneous)

57. Nickel transport via diffusion (extracellular to periplasm)
   Nickel [extracellular space] ⇌ Nickel [periplasm]
   Genes: motB [WP_048311273_1]

58. Nitrite transport via diffusion (extracellular to periplasm)
   Nitrite [extracellular space] ⇌ Nitrite [periplasm]
   Genes: motB [WP_048311273_1]

59. Nitrate transport via diffusion (extracellular to periplasm)
   Nitrate [extracellular space] ⇌ Nitrate [periplasm]
   Genes: motB [WP_048311273_1]

60. Octanoate transport via diffusion (extracellular to periplasm)
   Octanoate (n-C8:0) [extracellular space] ⇌ Octanoate (n-C8:0) [periplasm]

61. Phosphate transport via diffusion (extracellular to periplasm)
   Phosphate [extracellular space] ⇌ Phosphate [periplasm]
   Genes: motB [WP_048311273_1]

62. Pantothenate transport via diffusion (extracellular to periplasm)
   (R)-Pantothenate [extracellular space] ⇌ (R)-Pantothenate [periplasm]

63. Propionate transport via diffusion
   Propionate (n-C3:0) [extracellular space] ⇌ Propionate (n-C3:0) [periplasm]
   Genes: motB [WP_048311273_1]

64. L-Prolinylglycine transport via diffusion (extracellular to periplasm)
   L-Prolinylglycine [extracellular space] ⇌ L-Prolinylglycine [periplasm]

65. Pyruvate transport via diffusion (extracellular to periplasm)
   Pyruvate [extracellular space] ⇌ Pyruvate [periplasm]
   Genes: motB [WP_048311273_1]

66. Raffinose transport transport via diffusion extracellular to periplasm
   Raffinose [extracellular space] ⇌ Raffinose [periplasm]
   Genes: PQ475_RS20670 [WP_048311319_1]

67. Ribose transport via diffusion (extracellular to periplasm)
   D-Ribose [extracellular space] ⇌ D-Ribose [periplasm]

68. Sulfate transport via diffusion (extracellular to periplasm)
   Sulfate [extracellular space] ⇌ Sulfate [periplasm]
   Genes: motB [WP_048311273_1]

69. Spermidine transport via diffusion (extracellular to periplasm)
   Spermidine [extracellular space] ⇌ Spermidine [periplasm]

70. Sucrose transport transport via diffusion (extracellular to periplasm)
   Sucrose [extracellular space] ⇌ Sucrose [periplasm]

71. L-valine transport via diffusion (extracellular to periplasm)
   L-Valine [extracellular space] ⇌ L-Valine [periplasm]
   Genes: motB [WP_048311273_1]

72. Zinc (Zn+2) transport via diffusion (extracellular to periplasm)
   Zinc [extracellular space] ⇌ Zinc [periplasm]
   Genes: motB [WP_048311273_1]